EMBL GEMs Lagierella massiliensis SIT14: Transport, Outer Membrane
Organism: Lagierella massiliensis SIT14
3 reactions.
The model file names no subsystems; reactions are grouped by the subsystem or pathway that their identifiers have in BiGG, VMH, KEGG or MetaCyc, so a group may be only a fragment of its pathway.

1. 1,4-alpha-D-glucan transport via diffusion (extracellular to periplasm) irreversible (14GLUCANtexi), EC 2.4.1.161
   1,4-alpha-D-glucan [extracellular space] -> 1,4-alpha-D-glucan [periplasm]

2. 2-oxobutanoate transport via diffusion (extracellular to periplasm) (2OBUTtex)
   2-Oxobutanoate [extracellular space] <-> 2-Oxobutanoate [periplasm]

3. Guanine transport via diffusion (extracellular to periplasm) (GUAtex)
   Guanine [extracellular space] <-> Guanine [periplasm]